2702.338 (emmamglass/bacterialvaginosis_interactions): Exchange and demand reactions
Organism: Gardnerella vaginalis
68 reactions.

Boundary reactions, extracellular, both ways: fructoselysine; Co3+; UDP-N-acetylglucosamine; Malonyl-CoA; Citrate; Tetrathionate; Oxaloacetate; FADH2; L-ala-L-gln; Farnesyldiphosphate; K+; L-Prolinylglycine; fe3; Farnesylfarnesylgeraniol; L-alanine-D-glutamate-meso-2,6-diaminoheptanedioate-D-alanine; 3-Methyl-2-oxobutanoate; Na+; Acetyl-ACP; Supraene; Selenite; Celloheptaose; tetracosanoate; Cl-; Sphinganine 1-phosphate; 3MOP; L-ala-L-leu; Mg; Ala-Ala; Catechol; Selenocysteine; L-ala-L-his; Mn2+; L-met-L-ala; Dethiobiotin; Tetradecenoyl-CoA; TPP; Ca2+; dAMP; hexadecanoyl-acp; 5-Methyltetrahydrofolate; methymenaquinol 7; H+; H2O; Sulfite; L-Alanine; L-Arginine; L-Asparagine; L-Aspartate; L-Cysteine; L-Glutamine; L-Glutamate; Glycine; L-Histidine; L-Isoleucine; L-Leucine; L-Lysine; L-Methionine; L-Phenylalanine; L-Proline; L-Serine; L-Threonine; L-Tryptophan; L-Tyrosine; L-Valine; D-Glucose; Co2+; Fe2+.

Boundary reactions, cytosol, leaves the system: Biomass.